glycolysis V (Pyrococcus) in Pseudomonas putida KT2440
Subsystem of RA8 (SystemsBioinformatics/pub-data), a genome-scale metabolic model of Pseudomonas putida KT2440. It holds 5 reactions and 7 genes.

- D-glyceraldehyde 3-phosphate <-> glycerone phosphate in the system. triosephosphate isomerase;triose-phosphate isomerase;D-glyceraldehyde-3-phosphate aldose-ketose-isomerase;triose phosphate isomerase (EC 5.3.1.1), encoded by PP_4715.
- 2-phospho-D-glycerate <-> 3-phospho-D-glycerate in the system. 2,3-bisphosphoglycerate-independent phosphoglycerate mutase;cofactor-independent phosphoglycerate mutase;2,3-bisphosphoglycerate-dependent phosphoglycerate mutase (EC 5.4.2.12), encoded by PP_5056.
- D-glucose-6-phosphate <-> beta-D-fructofuranose 6-phosphate in the system. phosphoglucose isomerase;glucose-6-phosphate isomerase;Glucose-6-phosphate isomerase;glucose 6-phosphate isomerase;phosphohexose isomerase (EC 5.3.1.9), encoded by PP_1808 or PP_4701.
- 2-phospho-D-glycerate <-> phosphoenolpyruvate + H2O in the system. enolase;phosphoglycerate enolase;phosphopyruvate hydratase (EC 4.2.1.11), encoded by PP_1612.
- ADP + phosphoenolpyruvate + H+ -> ATP + pyruvate in the system. pyruvate kinase (EC 2.7.1.40), encoded by PP_1362 or PP_4301.